One subsystem of blankName (JBiaggi/GECKO), a genome-scale metabolic model of Yarrowia lipolytica CLIB122: 8 reactions.

1. phosphatidate transport, ER membrane-mitochondrial membrane
   phosphatidate [endoplasmic reticulum membrane] → phosphatidate [mitochondrial membrane]

2. phosphatidate transport, ER membrane-mitochondrial membrane (reversible)
   phosphatidate [mitochondrial membrane] → phosphatidate [endoplasmic reticulum membrane]

3. phosphatidyl-L-serine transport, ER membrane-mitochondrial membrane
   phosphatidyl-L-serine [endoplasmic reticulum membrane] → phosphatidyl-L-serine [mitochondrial membrane]

4. phosphatidyl-L-serine transport, ER membrane-mitochondrial membrane (reversible)
   phosphatidyl-L-serine [mitochondrial membrane] → phosphatidyl-L-serine [endoplasmic reticulum membrane]

5. phosphatidylethanolamine transport, mitochondrial membrane-ER membrane
   phosphatidylethanolamine [mitochondrial membrane] → phosphatidylethanolamine [endoplasmic reticulum membrane]

6. phosphatidylethanolamine transport, mitochondrial membrane-ER membrane (reversible)
   phosphatidylethanolamine [endoplasmic reticulum membrane] → phosphatidylethanolamine [mitochondrial membrane]

7. phosphatidylcholine transport, ER membrane-mitochondrial membrane
   phosphatidylcholine [endoplasmic reticulum membrane] → phosphatidylcholine [mitochondrial membrane]

8. phosphatidylcholine transport, ER membrane-mitochondrial membrane (reversible)
   phosphatidylcholine [mitochondrial membrane] → phosphatidylcholine [endoplasmic reticulum membrane]

Subsystem: Transport, ER membrane to mitochondrial membrane